Biotin metabolism in an organism or community that the file does not name
Subsystem of bin29.mdl (vicru93/Community-scale-metabolic-modelling-in-AD), a genome-scale metabolic model of an organism or community that the file does not name. It holds 6 reactions and 7 genes.
The model file names no subsystems; reactions are grouped by the subsystem or pathway that their identifiers have in BiGG, VMH, KEGG or MetaCyc, so a group may be only a fragment of its pathway.

1. Biotin:CoA ligase (AMP-forming) (rxn00792_c0), EC 6.3.4.15, 6.2.1.11, 6.3.4.10, 6.3.4.9, 6.3.4.11
   ATP + BIOT -> PPi + Biotinyl-5-AMP  (cytosol)
   Genes: bin29_SPAdes_re-assembly_contigs.fa_assembly.RAST.CDS.1841

2. Biotinyl-5'-AMP:apo-[carboxylase] ligase (AMP-forming) (rxn06864_c0), EC 6.3.4.15, 6.3.4.10, 6.3.4.11, 6.3.4.9
   Biotinyl-5-AMP + Apo-[carboxylase] <-> AMP + H+ + Holo-[carboxylase]  (cytosol)
   Genes: bin29_SPAdes_re-assembly_contigs.fa_assembly.RAST.CDS.1841

3. 6-Carboxyhexanoyl-CoA:L-alanine C-carboxyhexanoyltransferase (decarboxylating) (rxn02297_c0), EC 2.3.1.47
   L-Alanine + H+ + Pimeloyl-CoA -> CoA + CO2 + 8-Amino-7-oxononanoate  (cytosol)
   Genes: bin29_SPAdes_re-assembly_contigs.fa_assembly.RAST.CDS.1788_mRNA and bin29_SPAdes_re-assembly_contigs.fa_assembly.RAST.CDS.1788

4. S-Adenosyl-L-methionine:8-amino-7-oxononanoate aminotransferase (rxn02312_c0), EC 2.6.1.62
   S-Adenosyl-L-methionine + 8-Amino-7-oxononanoate <-> 7-8-Diaminononanoate + S-Adenosyl-4-methylthio-2-oxobutanoate  (cytosol)
   Genes: bin29_SPAdes_re-assembly_contigs.fa_assembly.RAST.CDS.1792_mRNA and bin29_SPAdes_re-assembly_contigs.fa_assembly.RAST.CDS.1792

5. 7,8-Diaminononanoate:carbon-dioxide cyclo-ligase (rxn02277_c0), EC 6.3.3.3
   ATP + CO2 + 7-8-Diaminononanoate -> ADP + Phosphate + 3 H+ + Dethiobiotin  (cytosol)
   Genes: bin29_SPAdes_re-assembly_contigs.fa_assembly.RAST.CDS.1791 and bin29_SPAdes_re-assembly_contigs.fa_assembly.RAST.CDS.1791_mRNA

6. RXN-11484 (rxn21864_c0), EC 2.3.1.47
   L-Alanine + H+ + 7-Hydroxy-7-oxoheptanoyl-[acyl-carrier protein] -> CO2 + 8-Amino-7-oxononanoate + ACP  (cytosol)
   Genes: bin29_SPAdes_re-assembly_contigs.fa_assembly.RAST.CDS.1788_mRNA and bin29_SPAdes_re-assembly_contigs.fa_assembly.RAST.CDS.1788

Genes: bin29_SPAdes_re-assembly_contigs.fa_assembly.RAST.CDS.1841, bin29_SPAdes_re-assembly_contigs.fa_assembly.RAST.CDS.1792_mRNA, bin29_SPAdes_re-assembly_contigs.fa_assembly.RAST.CDS.1792, bin29_SPAdes_re-assembly_contigs.fa_assembly.RAST.CDS.1791, bin29_SPAdes_re-assembly_contigs.fa_assembly.RAST.CDS.1791_mRNA, bin29_SPAdes_re-assembly_contigs.fa_assembly.RAST.CDS.1788_mRNA, bin29_SPAdes_re-assembly_contigs.fa_assembly.RAST.CDS.1788